Thiamine metabolism in Lacticaseibacillus casei
Subsystem of Lactobacillus casei strain AMBR2 (Tjmoutinho/Lactobacillus), a genome-scale metabolic model of Lacticaseibacillus casei. It holds 5 reactions and 4 genes.
The model file names no subsystems; reactions are grouped by the subsystem or pathway that their identifiers have in BiGG, VMH, KEGG or MetaCyc, so a group may be only a fragment of its pathway.

- ATP + Thiamin <-> AMP + TPP + H+ in the cytosol. ATP:thiamine diphosphotransferase (EC 2.7.6.2), encoded by 1582__SBML_DOTeSBML_DOT__peg_._990.
- ATP + H+ + Thiamine phosphate <-> ADP + TPP in the cytosol. ATP:thiamin-phosphate phosphotransferase (EC 2.7.4.16), encoded by 1582__SBML_DOTeSBML_DOT__peg_._370.
- H2O + Thiamin -> H+ + Toxopyrimidine + 4-Methyl-5--2-hydroxyethyl-thiazole in the cytosol. Thiamin hydrolase (EC 3.5.99.2), encoded by 1582__SBML_DOTeSBML_DOT__peg_._1639.
- ATP + Toxopyrimidine <-> ADP + H+ + 4-Amino-5-phosphomethyl-2-methylpyrimidine in the cytosol. ATP:4-amino-5-hydroxymethyl-2-methylpyrimidine 5-phosphotransferase (EC 2.7.1.49), encoded by 1582__SBML_DOTeSBML_DOT__peg_._1214.
- ATP + H+ + 4-Amino-5-phosphomethyl-2-methylpyrimidine <-> ADP + 4-Amino-2-methyl-5-diphosphomethylpyrimidine in the cytosol. ATP:4-amino-2-methyl-5-phosphomethylpyrimidine phosphotransferase (EC 2.7.4.7), encoded by 1582__SBML_DOTeSBML_DOT__peg_._1214.

Genes: 1582__SBML_DOTeSBML_DOT__peg_._1214, 1582__SBML_DOTeSBML_DOT__peg_._990, 1582__SBML_DOTeSBML_DOT__peg_._1639, 1582__SBML_DOTeSBML_DOT__peg_._370